A KEGG organism pathway
Organism: Methylocystis sp. MJC1 (Prokaryotes > Bacteria > Alphaproteobacteria > Methylocystis)
Derived from the reference map by orthology, which does not show that the pathway is active here.
Only part of this genome's gene assignments is listed here. (part 2 of 2)

[Further reactions]
Hydroxylamine <=> Nitrite. Hydroxylamine + H2O + 4 Ferricytochrome c <=> Nitrite + 4 Ferrocytochrome c + 5 H+ (R10164, EC 1.7.2.6). Catalysed by hydroxylamine dehydrogenase: OGR47_11765.
Nitrite <=> Nitric oxide. Nitric oxide + H2O + Ferricytochrome c <=> Nitrite + Ferrocytochrome c + H+ (R00783, EC 1.7.2.1). Catalysed by nitrite reductase (NO-forming): OGR47_08960.
Nitrite <=> Nitric oxide. Nitric oxide + H2O + Oxidized azurin <=> Nitrite + Reduced azurin + H+ (R00785, EC 1.7.2.1). Catalysed by nitrite reductase (NO-forming): OGR47_08960.
Acetaldehyde <=> Acetate. Acetaldehyde + NAD+ + H2O <=> Acetate + NADH + H+ (R00710, EC 1.2.1.3). Catalysed by aldehyde dehydrogenase (NAD+): OGR47_04425.
Acetylene <=> Ethylene. Acetylene + Reduced ferredoxin + 2 H+ + ATP + H2O <=> Ethylene + Oxidized ferredoxin + ADP + Orthophosphate (R05496, EC 1.18.6.1). Catalysed by nitrogenase molybdenum-iron protein alpha chain: nifD (OGR47_10940); nitrogenase iron protein NifH: nifH (OGR47_10935); nitrogenase molybdenum-iron protein beta chain: nifK (OGR47_10945).
Glycolate <=> Glyoxylate. Glycolate + Oxygen <=> Glyoxylate + Hydrogen peroxide (R00475, EC 1.1.3.15). Catalysed by glycolate dehydrogenase FAD-linked subunit: OGR47_13860; glycolate dehydrogenase FAD-binding subunit: glcE (OGR47_13855); glycolate dehydrogenase iron-sulfur subunit: glcF (OGR47_13850).
Glycolate <=> Glyoxylate. Glycolate + Acceptor <=> Glyoxylate + Reduced acceptor (R00476, EC 1.1.99.14). Catalysed by glycolate dehydrogenase FAD-linked subunit: OGR47_13860; glycolate dehydrogenase FAD-binding subunit: glcE; glycolate dehydrogenase iron-sulfur subunit: glcF.
Glycolate <=> Glyoxylate. Glycolate + NAD+ <=> Glyoxylate + NADH + H+ (R00717, EC 1.1.1.26, 1.1.1.29). Catalysed by glyoxylate reductase: OGR47_00655; glycerate dehydrogenase: OGR47_02490.
Fumarate + Acetoacetate <=> 4-Fumarylacetoacetate. Acetoacetate + Fumarate <=> 4-Fumarylacetoacetate + H2O (R01364, EC 3.7.1.2). Catalysed by fumarylacetoacetate (FAA) hydrolase: OGR47_15610.
Pyruvate <=> Phosphoenolpyruvate. ATP + Pyruvate <=> ADP + Phosphoenolpyruvate (R00200, EC 2.7.1.40). Catalysed by pyruvate kinase: pyk (OGR47_08430), OGR47_14140.
Pyruvate <=> Acetyl-CoA. Pyruvate + CoA + NAD+ <=> Acetyl-CoA + CO2 + NADH + H+ (R00209, EC 1.2.1.104). Catalysed by pyruvate dehydrogenase E1 component subunit alpha: pdhA (OGR47_09515); pyruvate dehydrogenase E1 component subunit beta: OGR47_09520; dihydrolipoyl dehydrogenase: lpdA (OGR47_05730), lpdA (OGR47_14750).
Succinate semialdehyde <=> Succinate. Succinate semialdehyde + NAD+ + H2O <=> Succinate + NADH + H+ (R00713, EC 1.2.1.16). Catalysed by succinate-semialdehyde dehydrogenase / glutarate-semialdehyde dehydrogenase: OGR47_10405, OGR47_19835.
Succinate semialdehyde <=> Succinate. Succinate semialdehyde + NADP+ + H2O <=> Succinate + NADPH + H+ (R00714, EC 1.2.1.16, 1.2.1.79). Catalysed by succinate-semialdehyde dehydrogenase / glutarate-semialdehyde dehydrogenase: OGR47_10405, OGR47_19835.
(S)-3-Hydroxybutanoyl-CoA <=> Acetoacetyl-CoA. (S)-3-Hydroxybutanoyl-CoA + NADP+ <=> Acetoacetyl-CoA + NADPH + H+ (R01976, EC 1.1.1.157). Catalysed by 3-hydroxybutyryl-CoA dehydrogenase: OGR47_18655.
L-Glutamate <=> L-Glutamine. 2 L-Glutamate + NADP+ <=> L-Glutamine + 2-Oxoglutarate + NADPH + H+ (R00114, EC 1.4.1.13). Catalysed by glutamate synthase (NADPH) large chain: gltB; glutamate synthase (NADPH) small chain: OGR47_08530.
L-Glutamate <=> 2-Oxoglutarate. L-Glutamate + NAD+ + H2O <=> 2-Oxoglutarate + Ammonia + NADH + H+ (R00243, EC 1.4.1.2, 1.4.1.3). Catalysed by glutamate dehydrogenase (NAD(P)+): OGR47_15670; glutamate dehydrogenase: OGR47_07155.
2-Oxoglutarate <=> Succinyl-CoA. 2-Oxoglutarate + CoA + NAD+ <=> Succinyl-CoA + CO2 + NADH + H+ (R08549, EC 1.2.1.105). Catalysed by 2-oxoglutarate dehydrogenase E1 component: OGR47_16230; dihydrolipoyl dehydrogenase: lpdA; 2-oxoglutarate dehydrogenase E2 component (dihydrolipoamide succinyltransferase): odhB (OGR47_16235).
L-Glutamate <=> L-Glutamyl-tRNA(Glu). tRNA(Glu) + L-Glutamate + ATP <=> L-Glutamyl-tRNA(Glu) + Diphosphate + AMP (R05578, EC 6.1.1.17). Catalysed by glutamyl-tRNA synthetase: gltX (OGR47_11065), gltX (OGR47_15090).
5-Aminolevulinate <=> Porphobilinogen. 2 5-Aminolevulinate <=> Porphobilinogen + 2 H2O (R00036, EC 4.2.1.24). Catalysed by porphobilinogen synthase: hemB (OGR47_08415).
Porphobilinogen <=> Hydroxymethylbilane. 4 Porphobilinogen + H2O <=> Hydroxymethylbilane + 4 Ammonia (R00084, EC 2.5.1.61). Catalysed by hydroxymethylbilane synthase: hemC (OGR47_09630).
Hydroxymethylbilane <=> Uroporphyrinogen III. Hydroxymethylbilane <=> Uroporphyrinogen III + H2O (R03165, EC 4.2.1.75). Catalysed by uroporphyrinogen-III synthase: OGR47_09625.
Uroporphyrinogen III <=> Precorrin 2. 2 S-Adenosyl-L-methionine + Uroporphyrinogen III <=> 2 S-Adenosyl-L-homocysteine + Precorrin 2 (R03194, EC 2.1.1.107). Catalysed by uroporphyrin-III C-methyltransferase / precorrin-2 dehydrogenase / sirohydrochlorin ferrochelatase: cysG (OGR47_09615).
Precorrin 2 <=> Sirohydrochlorin. Precorrin 2 + NAD+ <=> Sirohydrochlorin + NADH + H+ (R03947, EC 1.3.1.76). Catalysed by uroporphyrin-III C-methyltransferase / precorrin-2 dehydrogenase / sirohydrochlorin ferrochelatase: cysG.
3-Phospho-D-glycerate <=> 3-Phosphonooxypyruvate. 3-Phospho-D-glycerate + NAD+ <=> 3-Phosphonooxypyruvate + NADH + H+ (R01513, EC 1.1.1.95). Catalysed by D-3-phosphoglycerate dehydrogenase / 2-oxoglutarate reductase: serA (OGR47_00100).
D-Fructose 6-phosphate <=> D-Fructose 1,6-bisphosphate. Diphosphate + D-Fructose 6-phosphate <=> Orthophosphate + D-Fructose 1,6-bisphosphate (R00764, EC 2.7.1.90). Catalysed by ATP-dependent phosphofructokinase / diphosphate-dependent phosphofructokinase: OGR47_17040.
D-Ribose 5-phosphate <=> 5-Phospho-alpha-D-ribose 1-diphosphate. ATP + D-Ribose 5-phosphate <=> AMP + 5-Phospho-alpha-D-ribose 1-diphosphate (R01049, EC 2.7.6.1). Catalysed by ribose-phosphate pyrophosphokinase: OGR47_12655, prs (OGR47_16290).
L-Serine <=> O-Acetyl-L-serine. L-Serine + Acetyl-CoA <=> O-Acetyl-L-serine + CoA (R00586, EC 2.3.1.30). Catalysed by serine O-acetyltransferase: cysE (OGR47_04745), cysE (OGR47_11005), cysE (OGR47_14040), OGR47_15840.
Hydrogen sulfide + O-Acetyl-L-serine <=> Acetate + L-Cysteine. O-Acetyl-L-serine + Hydrogen sulfide <=> L-Cysteine + Acetate (R00897, EC 2.5.1.47). Catalysed by cysteine synthase: cysK (OGR47_08685), OGR47_09335, cysK (OGR47_15845).
L-Serine <=> 5,10-Methylenetetrahydromethanopterin. L-Serine + 5,6,7,8-Tetrahydromethanopterin <=> 5,10-Methylenetetrahydromethanopterin + Glycine + H2O (R09099, EC 2.1.2.1). Catalysed by glycine hydroxymethyltransferase: OGR47_12160, OGR47_16935.
5,10-Methylenetetrahydromethanopterin <=> 5,10-Methenyltetrahydromethanopterin. 5,10-Methylenetetrahydromethanopterin + NADP+ <=> 5,10-Methenyltetrahydromethanopterin + NADPH (R08059, EC 1.5.1.-). Catalysed by methylenetetrahydrofolate/methylenetetrahydromethanopterin dehydrogenase (NADP+): OGR47_02495.
2-Phospho-D-glycerate <=> 3-Phospho-D-glycerate (R01518, EC 5.4.2.11). Catalysed by 2,3-bisphosphoglycerate-dependent phosphoglycerate mutase: OGR47_09585; 2,3-bisphosphoglycerate-dependent phosphoglycerate mutase: OGR47_18265.
alpha-D-Glucose 6-phosphate <=> beta-D-Fructose 6-phosphate (R02740, EC 5.3.1.9). Catalysed by glucose-6-phosphate isomerase: pgi.
Homogentisate <=> 4-Maleylacetoacetate. Homogentisate + Oxygen <=> 4-Maleylacetoacetate (R02519, EC 1.13.11.5). Catalysed by homogentisate 1,2-dioxygenase: hmgA (OGR47_15615).
4-Maleylacetoacetate <=> 4-Fumarylacetoacetate (R03181, EC 5.2.1.2). Catalysed by maleylacetoacetate isomerase: maiA (OGR47_15625).
3-Fumarylpyruvate <=> Fumarate + Pyruvate. 3-Fumarylpyruvate + H2O <=> Fumarate + Pyruvate (R01085, EC 3.7.1.20). Catalysed by fumarylpyruvate hydrolase: OGR47_00705.
Formate <=> CO2. Formate + NAD+ <=> H+ + CO2 + NADH (R00519, EC 1.17.1.9). Catalysed by formate dehydrogenase: OGR47_20325; formate dehydrogenase major subunit: fdhF (OGR47_03685); formate dehydrogenase subunit delta: OGR47_03695.
Formylmethanofuran <=> Formate. Formylmethanofuran + H2O <=> Formate + Methanofuran (R08060, EC 1.2.7.12). Catalysed by formylmethanofuran dehydrogenase subunit A: OGR47_12440, OGR47_21100; formylmethanofuran dehydrogenase subunit B: OGR47_12445; formylmethanofuran dehydrogenase subunit C: OGR47_12430.
Formaldehyde <=> 5,10-Methylenetetrahydromethanopterin. 5,6,7,8-Tetrahydromethanopterin + Formaldehyde <=> 5,10-Methylenetetrahydromethanopterin + H2O (R08058, EC 4.2.1.147). Catalysed by 5,6,7,8-tetrahydromethanopterin hydro-lyase: fae (OGR47_00880), fae (OGR47_00885), fae (OGR47_04615), fae (OGR47_13340).
Toluene <=> 3-Cresol. Toluene + Oxygen + NADPH + H+ <=> 3-Cresol + NADP+ + H2O (R03562, EC 1.14.13.-). Catalysed by toluene monooxygenase system ferredoxin subunit: OGR47_05335.
Toluene <=> 4-Cresol. Toluene + NADH + H+ + Oxygen <=> 4-Cresol + NAD+ + H2O (R05666, EC 1.14.13.236). Catalysed by toluene monooxygenase system ferredoxin subunit: OGR47_05335.
L-Aspartate 4-semialdehyde <=> (2S,4S)-4-Hydroxy-2,3,4,5-tetrahydrodipicolinate. L-Aspartate 4-semialdehyde + Pyruvate <=> (2S,4S)-4-Hydroxy-2,3,4,5-tetrahydrodipicolinate + H2O (R10147, EC 4.3.3.7). Catalysed by 4-hydroxy-tetrahydrodipicolinate synthase: dapA (OGR47_13675).
3-Hydroxypimeloyl-CoA <=> 3-Oxopimeloyl-CoA. 3-Hydroxypimeloyl-CoA + NAD+ <=> 3-Oxopimeloyl-CoA + NADH + H+ (R05305, EC 1.1.1.35). Catalysed by 3-hydroxyacyl-CoA dehydrogenase / enoyl-CoA hydratase / 3-hydroxybutyryl-CoA epimerase: OGR47_02930.
Ammonia <=> L-Glutamine. ATP + L-Glutamate + Ammonia <=> ADP + Orthophosphate + L-Glutamine (R00253, EC 6.3.1.2). Catalysed by glutamine synthetase: glnA (OGR47_14490).
Acrylic acid <=> Acrylamide. Acrylic acid + Ammonia <=> Acrylamide + H2O (R05551, EC 3.5.1.4). Catalysed by amidase: OGR47_06425.
3'-Phosphoadenylyl sulfate <=> Adenylyl sulfate. 3'-Phosphoadenylyl sulfate + H2O <=> Adenylyl sulfate + Orthophosphate (R00508, EC 3.1.3.7). Catalysed by 3'(2'), 5'-bisphosphate nucleotidase: cysQ (OGR47_14315).
Hydrogen sulfide <=> Polysulfide. n Hydrogen sulfide + n Quinone <=> Polysulfide + n Hydroquinone (R10152, EC 1.8.5.4). Catalysed by sulfide:quinone oxidoreductase: OGR47_18420.
Nitrogen <=> Ammonia. 16 ATP + Nitrogen + 8 Reduced ferredoxin + 8 H+ + 16 H2O <=> 16 Orthophosphate + 16 ADP + 8 Oxidized ferredoxin + 2 Ammonia + Hydrogen (R05185, EC 1.18.6.1). Catalysed by nitrogenase molybdenum-iron protein alpha chain: nifD; nitrogenase iron protein NifH: nifH; nitrogenase molybdenum-iron protein beta chain: nifK.
Thiosulfate <=> Sulfite. Thiosulfate + Cyanide ion <=> Sulfite + Thiocyanate (R01931, EC 2.8.1.1). Catalysed by thiosulfate/3-mercaptopyruvate sulfurtransferase: sseA (OGR47_14480).
D-Glucose 1-phosphate <=> UDP-glucose. UTP + D-Glucose 1-phosphate <=> Diphosphate + UDP-glucose (R00289, EC 2.7.7.9). Catalysed by UTP--glucose-1-phosphate uridylyltransferase: galU (OGR47_16055).
UDP-glucose <=> UDP-glucuronate. UDP-glucose + H2O + 2 NAD+ <=> UDP-glucuronate + 2 NADH + 2 H+ (R00286, EC 1.1.1.22). Catalysed by UDPglucose 6-dehydrogenase: OGR47_12220.
O-Phospho-L-serine <=> L-Serine. O-Phospho-L-serine + H2O <=> L-Serine + Orthophosphate (R00582, EC 3.1.3.3). Catalysed by phosphoserine phosphatase: serB (OGR47_10555).
Ethanol <=> Acetaldehyde. Ethanol + NADP+ <=> Acetaldehyde + NADPH + H+ (R00746, EC 1.1.1.2). Catalysed by alcohol dehydrogenase (NADP+): OGR47_00720.
Ethanol <=> Acetaldehyde. Ethanol + NAD+ <=> Acetaldehyde + NADH + H+ (R00754, EC 1.1.1.1). Catalysed by alcohol dehydrogenase, propanol-preferring: OGR47_16985.
D-Fructose 1-phosphate <=> Glycerone phosphate. D-Fructose 1-phosphate <=> Glycerone phosphate + D-Glyceraldehyde (R02568, EC 4.1.2.13). Catalysed by fructose-bisphosphate aldolase, class II: fba.
D-Glucose 1-phosphate <=> alpha-D-Glucose 6-phosphate (R00959, EC 5.4.2.2). Catalysed by phosphoglucomutase: OGR47_06025; phosphomannomutase / phosphoglucomutase: OGR47_06545.
Benzoyl phosphate <=> Benzoate. Benzoyl phosphate + H2O <=> Benzoate + Orthophosphate (R01421, EC 3.6.1.7). Catalysed by acylphosphatase: OGR47_11415.
Pyridoxamine <=> Pyridoxal. Pyridoxamine + H2O + Oxygen <=> Pyridoxal + Ammonia + Hydrogen peroxide (R01710, EC 1.4.3.5). Catalysed by pyridoxamine 5'-phosphate oxidase: pdxH (OGR47_18250).
Pyridoxine <=> Pyridoxal. Pyridoxine + Oxygen <=> Pyridoxal + Hydrogen peroxide (R01711, EC 1.4.3.5). Catalysed by pyridoxamine 5'-phosphate oxidase: pdxH.
L-Homoserine <=> O-Phospho-L-homoserine. ATP + L-Homoserine <=> ADP + O-Phospho-L-homoserine (R01771, EC 2.7.1.39). Catalysed by homoserine kinase type II: thrB (OGR47_05470).
O-Phospho-L-homoserine <=> L-Threonine. O-Phospho-L-homoserine + H2O <=> L-Threonine + Orthophosphate (R01466, EC 4.2.3.1). Catalysed by threonine synthase: thrC (OGR47_03315).
L-Homoserine <=> L-Aspartate 4-semialdehyde. L-Homoserine + NAD+ <=> L-Aspartate 4-semialdehyde + NADH + H+ (R01773, EC 1.1.1.3). Catalysed by homoserine dehydrogenase: OGR47_12340.
L-Homoserine <=> L-Aspartate 4-semialdehyde. L-Homoserine + NADP+ <=> L-Aspartate 4-semialdehyde + NADPH + H+ (R01775, EC 1.1.1.3). Catalysed by homoserine dehydrogenase: OGR47_12340.
L-Homoserine <=> O-Succinyl-L-homoserine. Succinyl-CoA + L-Homoserine <=> CoA + O-Succinyl-L-homoserine (R01777, EC 2.3.1.46). Catalysed by homoserine O-acetyltransferase/O-succinyltransferase: OGR47_01105; homoserine O-succinyltransferase/O-acetyltransferase: OGR47_06440.
N-Succinyl-LL-2,6-diaminoheptanedioate <=> LL-2,6-Diaminoheptanedioate. N-Succinyl-LL-2,6-diaminoheptanedioate + H2O <=> Succinate + LL-2,6-Diaminoheptanedioate (R02734, EC 3.5.1.18). Catalysed by succinyl-diaminopimelate desuccinylase: dapE (OGR47_14215).
LL-2,6-Diaminoheptanedioate <=> meso-2,6-Diaminoheptanedioate (R02735, EC 5.1.1.7). Catalysed by diaminopimelate epimerase: dapF (OGR47_04910).
meso-2,6-Diaminoheptanedioate <=> L-Lysine. meso-2,6-Diaminoheptanedioate <=> L-Lysine + CO2 (R00451, EC 4.1.1.20). Catalysed by diaminopimelate decarboxylase: lysA (OGR47_17910).
L-Fuculose 1-phosphate <=> (S)-Lactaldehyde + Glycerone phosphate. L-Fuculose 1-phosphate <=> Glycerone phosphate + (S)-Lactaldehyde (R02262, EC 4.1.2.17). Catalysed by L-fuculose-phosphate aldolase: OGR47_05115.
3-Hydroxy-3-(4-methylpent-3-en-1-yl)glutaryl-CoA <=> 7-Methyl-3-oxo-6-octenoyl-CoA. 3-Hydroxy-3-(4-methylpent-3-en-1-yl)glutaryl-CoA <=> 7-Methyl-3-oxo-6-octenoyl-CoA + Acetate (R08090, EC 4.1.3.4). Catalysed by hydroxymethylglutaryl-CoA lyase: OGR47_15650.
(2E)-5-Methylhexa-2,4-dienoyl-CoA <=> 3-Hydroxy-5-methylhex-4-enoyl-CoA. (2E)-5-Methylhexa-2,4-dienoyl-CoA + H2O <=> 3-Hydroxy-5-methylhex-4-enoyl-CoA (R08093, EC 4.2.1.17). Catalysed by enoyl-CoA hydratase: OGR47_13060; 3-hydroxyacyl-CoA dehydrogenase / enoyl-CoA hydratase / 3-hydroxybutyryl-CoA epimerase: OGR47_02930.
3-Hydroxy-5-methylhex-4-enoyl-CoA <=> 5-Methyl-3-oxo-4-hexenoyl-CoA. 3-Hydroxy-5-methylhex-4-enoyl-CoA + NAD+ <=> 5-Methyl-3-oxo-4-hexenoyl-CoA + NADH + H+ (R08094, EC 1.1.1.35). Catalysed by 3-hydroxyacyl-CoA dehydrogenase / enoyl-CoA hydratase / 3-hydroxybutyryl-CoA epimerase: OGR47_02930.
(S)-4-Hydroxymandelate <=> 4-Hydroxyphenylglyoxylate. (S)-4-Hydroxymandelate + Acceptor <=> 4-Hydroxyphenylglyoxylate + Reduced acceptor (R04160, EC 1.1.99.31). Catalysed by (S)-mandelate dehydrogenase: OGR47_15410.
Chloranil <=> Tetrachlorohydroquinone. Tetrachlorohydroquinone + NAD+ <=> Chloranil + NADH + H+ (R11585, EC 1.1.1.404). Catalysed by tetrachlorobenzoquinone reductase: OGR47_20620.
O-Phospho-L-serine <=> 3-Phosphonooxypyruvate. O-Phospho-L-serine + 2-Oxoglutarate <=> 3-Phosphonooxypyruvate + L-Glutamate (R04173, EC 2.6.1.52). Catalysed by phosphoserine aminotransferase: OGR47_00115.
2,3,4,5-Tetrahydrodipicolinate <=> (2S,4S)-4-Hydroxy-2,3,4,5-tetrahydrodipicolinate. 2,3,4,5-Tetrahydrodipicolinate + NAD+ + H2O <=> (2S,4S)-4-Hydroxy-2,3,4,5-tetrahydrodipicolinate + NADH + H+ (R04198, EC 1.17.1.8). Catalysed by 4-hydroxy-tetrahydrodipicolinate reductase: dapB (OGR47_09580).
2,3,4,5-Tetrahydrodipicolinate <=> (2S,4S)-4-Hydroxy-2,3,4,5-tetrahydrodipicolinate. 2,3,4,5-Tetrahydrodipicolinate + NADP+ + H2O <=> (2S,4S)-4-Hydroxy-2,3,4,5-tetrahydrodipicolinate + NADPH + H+ (R04199, EC 1.17.1.8). Catalysed by 4-hydroxy-tetrahydrodipicolinate reductase: dapB.
Protoanemonin <=> cis-Acetylacrylate. Protoanemonin + H2O <=> cis-Acetylacrylate (R05510, EC 3.1.1.45). Catalysed by carboxymethylenebutenolidase: OGR47_04675, OGR47_15935.
2,3,4,5-Tetrahydrodipicolinate <=> N-Succinyl-2-L-amino-6-oxoheptanedioate. Succinyl-CoA + 2,3,4,5-Tetrahydrodipicolinate + H2O <=> CoA + N-Succinyl-2-L-amino-6-oxoheptanedioate (R04365, EC 2.3.1.117). Catalysed by 2,3,4,5-tetrahydropyridine-2,6-dicarboxylate N-succinyltransferase: dapD (OGR47_14230).
N-Succinyl-LL-2,6-diaminoheptanedioate <=> N-Succinyl-2-L-amino-6-oxoheptanedioate. N-Succinyl-LL-2,6-diaminoheptanedioate + 2-Oxoglutarate <=> N-Succinyl-2-L-amino-6-oxoheptanedioate + L-Glutamate (R04475, EC 2.6.1.17). Catalysed by acetylornithine/N-succinyldiaminopimelate aminotransferase: OGR47_00745.
cis-4-Carboxymethylenebut-2-en-4-olide <=> 2-Maleylacetate. cis-4-Carboxymethylenebut-2-en-4-olide + H2O <=> 2-Maleylacetate (R03893, EC 3.1.1.45). Catalysed by carboxymethylenebutenolidase: OGR47_04675, OGR47_15935.
Chloroacetaldehyde <=> Chloroacetic acid. Chloroacetaldehyde + NAD+ + H2O <=> Chloroacetic acid + NADH + H+ (R05286, EC 1.2.1.3). Catalysed by aldehyde dehydrogenase (NAD+): OGR47_04425.
Chloroacetic acid <=> Glycolate. Chloroacetic acid + H2O <=> Glycolate + Hydrochloric acid (R05287, EC 3.8.1.2, 3.8.1.3). Catalysed by 2-haloacid dehalogenase: OGR47_20425; haloacetate dehalogenase: OGR47_18465.
2-Chloroethanol <=> Chloroacetaldehyde. 2-Chloroethanol + 2 Ferricytochrome cL <=> Chloroacetaldehyde + 2 Ferrocytochrome cL + 2 H+ (R09128, EC 1.1.2.7). Catalysed by methanol dehydrogenase (cytochrome c) subunit 1: OGR47_18000; methanol dehydrogenase (cytochrome c) subunit 2: OGR47_17985.
trans-3-Chloro-2-propene-1-ol <=> trans-3-Chloroallyl aldehyde. trans-3-Chloro-2-propene-1-ol + NAD+ <=> trans-3-Chloroallyl aldehyde + NADH + H+ (R05233, EC 1.1.1.1). Catalysed by alcohol dehydrogenase, propanol-preferring: OGR47_16985.
trans-3-Chloroallyl aldehyde <=> trans-3-Chloroacrylic acid. trans-3-Chloroallyl aldehyde + H2O <=> trans-3-Chloroacrylic acid + 2 H+ (R05237, EC 1.2.1.3). Catalysed by aldehyde dehydrogenase (NAD+): OGR47_04425.
cis-3-Chloro-2-propene-1-ol <=> cis-3-Chloroallyl aldehyde. cis-3-Chloro-2-propene-1-ol + NAD+ <=> cis-3-Chloroallyl aldehyde + NADH + H+ (R05234, EC 1.1.1.1). Catalysed by alcohol dehydrogenase, propanol-preferring: OGR47_16985.
cis-3-Chloroallyl aldehyde <=> cis-3-Chloroacrylic acid. cis-3-Chloroallyl aldehyde + H2O <=> cis-3-Chloroacrylic acid + 2 H+ (R05238, EC 1.2.1.3). Catalysed by aldehyde dehydrogenase (NAD+): OGR47_04425.
Lactoyl-CoA <=> (S)-Lactate. Lactoyl-CoA + Acetate <=> (S)-Lactate + Acetyl-CoA (R05508, EC 2.8.3.1). Catalysed by propionate CoA-transferase: OGR47_18335.
cis-2-Chloro-4-carboxymethylenebut-2-en-1,4-olide <=> 2-Chloromaleylacetate. cis-2-Chloro-4-carboxymethylenebut-2-en-1,4-olide + H2O <=> 2-Chloromaleylacetate (R05511, EC 3.1.1.45). Catalysed by carboxymethylenebutenolidase: OGR47_04675, OGR47_15935.
trans-4-Carboxymethylenebut-2-en-4-olide <=> 2-Maleylacetate. trans-4-Carboxymethylenebut-2-en-4-olide + H2O <=> 2-Maleylacetate (R06838, EC 3.1.1.45). Catalysed by carboxymethylenebutenolidase: OGR47_04675, OGR47_15935.
N-Cyclohexylformamide <=> Cyclohexyl isocyanide. N-Cyclohexylformamide <=> Cyclohexyl isocyanide + H2O (R05771, EC 4.2.1.103). Catalysed by cyclohexyl-isocyanide hydratase: OGR47_02165, OGR47_18525, OGR47_20670.
2,5-Dichloro-carboxymethylenebut-2-en-4-olide <=> 2,5-Dichloro-4-oxohex-2-enedioate. 2,5-Dichloro-carboxymethylenebut-2-en-4-olide + H2O <=> 2,5-Dichloro-4-oxohex-2-enedioate (R06835, EC 3.1.1.45). Catalysed by carboxymethylenebutenolidase: OGR47_04675, OGR47_15935.
1-Hydroxymethylnaphthalene <=> 1-Naphthaldehyde. 1-Hydroxymethylnaphthalene + NAD+ <=> 1-Naphthaldehyde + NADH + H+ (R06917, EC 1.1.1.1). Catalysed by alcohol dehydrogenase, propanol-preferring: OGR47_16985.
(2-Naphthyl)methanol <=> 2-Naphthaldehyde. (2-Naphthyl)methanol + NAD+ <=> 2-Naphthaldehyde + NADH + H+ (R06927, EC 1.1.1.1). Catalysed by alcohol dehydrogenase, propanol-preferring: OGR47_16985.
2-Phenylacetamide <=> Phenylacetic acid. 2-Phenylacetamide + H2O <=> Phenylacetic acid + Ammonia (R02540, EC 3.5.1.4). Catalysed by amidase: OGR47_06425.
(S)-Mandelate <=> alpha-Oxo-benzeneacetic acid. (S)-Mandelate + FMN <=> alpha-Oxo-benzeneacetic acid + Reduced FMN (R07664, EC 1.1.99.31). Catalysed by (S)-mandelate dehydrogenase: OGR47_15410.
Benzamide <=> Benzoate. Benzamide + H2O <=> Benzoate + Ammonia (R05590, EC 3.5.1.4). Catalysed by amidase: OGR47_06425.
2,4-Diamino-6-nitrotoluene <=> 2,4-Diamino-6-hydroxylaminotoluene (R08034, EC 1.12.99.6). Catalysed by hydrogenase large subunit: OGR47_13985; hydrogenase small subunit: OGR47_13990; uptake hydrogenase small subunit: OGR47_05815; uptake hydrogenase large subunit: OGR47_05810.
5-Fluoromuconolactone <=> 2-Maleylacetate. 5-Fluoromuconolactone + H2O <=> 2-Maleylacetate + Hydrofluoric acid (R08120, EC 3.1.1.45). Catalysed by carboxymethylenebutenolidase: OGR47_04675, OGR47_15935.
4-Fluoromuconolactone <=> 2-Maleylacetate. 4-Fluoromuconolactone + H2O <=> 2-Maleylacetate + Hydrofluoric acid (R08121, EC 3.1.1.45). Catalysed by carboxymethylenebutenolidase: OGR47_04675, OGR47_15935.
Ethanol <=> Acetaldehyde. Ethanol + 2 Ferricytochrome cL <=> Acetaldehyde + 2 Ferrocytochrome cL + 2 H+ (R09127, EC 1.1.2.7). Catalysed by methanol dehydrogenase (cytochrome c) subunit 1: OGR47_18000; methanol dehydrogenase (cytochrome c) subunit 2: OGR47_17985.
2,3,5-Trichlorodienelactone <=> 2,3,5-Trichloromaleylacetate. 2,3,5-Trichlorodienelactone + H2O <=> 2,3,5-Trichloromaleylacetate (R09136, EC 3.1.1.45). Catalysed by carboxymethylenebutenolidase: OGR47_04675, OGR47_15935.
3-Chloro-2-methyldienelactone <=> 3-Chloro-2-methylmaleylacetate. 3-Chloro-2-methyldienelactone + H2O <=> 3-Chloro-2-methylmaleylacetate (R09220, EC 3.1.1.45). Catalysed by carboxymethylenebutenolidase: OGR47_04675, OGR47_15935.
2-Chloro-5-methyl-cis-dienelactone <=> 2-Chloro-5-methylmaleylacetate. 2-Chloro-5-methyl-cis-dienelactone + H2O <=> 2-Chloro-5-methylmaleylacetate (R09222, EC 3.1.1.45). Catalysed by carboxymethylenebutenolidase: OGR47_04675, OGR47_15935.
Methanesulfonic acid <=> Sulfite. Methanesulfonic acid + NADH + H+ + Oxygen <=> Formaldehyde + NAD+ + Sulfite + H2O (R09513, EC 1.14.13.111). Catalysed by toluene monooxygenase system ferredoxin subunit: OGR47_05335.
2,6-Dihydroxybenzoate <=> Resorcinol. 2,6-Dihydroxybenzoate <=> Resorcinol + CO2 (R11353, EC 4.1.1.103). Catalysed by gamma-resorcylate decarboxylase: OGR47_15260.

This pathway is Microbial metabolism in diverse environments - Methylocystis sp. MJC1.
KEGG pathway memc01120

[Modules complete in this genome]
Formaldehyde assimilation, serine pathway (M00346)
Assimilatory sulfate reduction, sulfate => H2S (M00176)
Assimilatory nitrate reduction, nitrate => ammonia (M00531)
Phosphate acetyltransferase-acetate kinase pathway, acetyl-CoA => acetate (M00579)
CAM (Crassulacean acid metabolism), dark (M00168)
CAM (Crassulacean acid metabolism), light (M00169)
Nitrogen fixation, nitrogen => ammonia (M00175)
